Biosynthesis of cofactors - Shewanella sp. ANA-3 (part 2 of 2)
KEGG pathway shn01240
Organism: Shewanella sp. ANA-3 (Prokaryotes > Bacteria > other Gammaproteobacteria > Shewanella)
Genes are placed on KEGG's reference pathway by orthology. The organism may not use every step.

Pyridoxal phosphate biosynthesis, erythrose-4P => pyridoxal-P (module M00124, complete in this genome):
6) 3-Amino-2-oxopropyl phosphate => Pyridoxine phosphate. 3-Amino-2-oxopropyl phosphate + 1-Deoxy-D-xylulose 5-phosphate <=> Pyridoxine phosphate + Orthophosphate + 2 H2O (R05838, EC 2.6.99.2). Catalysed by pyridoxine 5-phosphate synthase: Shewana3_3023.
7) Pyridoxine phosphate => Pyridoxal phosphate. Pyridoxine phosphate + Oxygen <=> Hydrogen peroxide + Pyridoxal phosphate (R00278, EC 1.4.3.5). Catalysed by pyridoxamine 5'-phosphate oxidase: Shewana3_1626.

Pyrimidine ribonucleotide biosynthesis, UMP => UDP/UTP,CDP/CTP (module M00052, complete in this genome):
1) UMP <=> UDP. ATP + UMP <=> ADP + UDP (R00158, EC 2.7.4.22). Catalysed by uridylate kinase: Shewana3_2813.
2) UDP <=> UTP. ATP + UDP <=> ADP + UTP (R00156, EC 2.7.4.6). Catalysed by nucleoside-diphosphate kinase: Shewana3_2272.
3) UTP => CTP. ATP + UTP + Ammonia <=> ADP + Orthophosphate + CTP (R00571, EC 6.3.4.2). Catalysed by CTP synthase: Shewana3_1115. Alternatively: ATP + UTP + L-Glutamine + H2O <=> ADP + Orthophosphate + CTP + L-Glutamate (R00573, EC 6.3.4.2). Catalysed by CTP synthase: Shewana3_1115.
4) CTP <=> CDP. ATP + CDP <=> ADP + CTP (R00570, EC 2.7.4.6). Catalysed by nucleoside-diphosphate kinase: Shewana3_2272.

NAD biosynthesis, aspartate => quinolinate => NAD (module M00115, complete in this genome):
1) L-Aspartate => Iminoaspartate. L-Aspartate + Oxygen <=> Iminoaspartate + Hydrogen peroxide (R00481, EC 1.4.3.16). Catalysed by L-aspartate oxidase: Shewana3_3033.
2) Iminoaspartate => Quinolinate. Quinolinate + 2 H2O + Orthophosphate <=> Iminoaspartate + Glycerone phosphate (R04292, EC 2.5.1.72). Catalysed by quinolinate synthase: Shewana3_2128.
3) Quinolinate => Nicotinate D-ribonucleotide. Nicotinate D-ribonucleotide + Diphosphate + CO2 <=> Quinolinate + 5-Phospho-alpha-D-ribose 1-diphosphate (R03348, EC 2.4.2.19). Catalysed by nicotinate-nucleotide pyrophosphorylase (carboxylating): Shewana3_0422.
4) Nicotinate D-ribonucleotide => Deamino-NAD+. ATP + Nicotinate D-ribonucleotide <=> Diphosphate + Deamino-NAD+ (R03005, EC 2.7.7.18). Catalysed by nicotinate-nucleotide adenylyltransferase: Shewana3_0998.
5) Deamino-NAD+ => NAD+. ATP + Deamino-NAD+ + Ammonia <=> AMP + Diphosphate + NAD+ (R00189, EC 6.3.1.5). Catalysed by NAD+ synthase: Shewana3_2438.

Coenzyme A biosynthesis, pantothenate => CoA (module M00120, complete in this genome):
1) Pantothenate => D-4'-Phosphopantothenate. ATP + Pantothenate <=> ADP + D-4'-Phosphopantothenate (R03018, EC 2.7.1.33). Catalysed by type I pantothenate kinase: Shewana3_0184.
2) D-4'-Phosphopantothenate => (R)-4'-Phosphopantothenoyl-L-cysteine. CTP + D-4'-Phosphopantothenate + L-Cysteine <=> CMP + Diphosphate + (R)-4'-Phosphopantothenoyl-L-cysteine (R04231, EC 6.3.2.5). Catalysed by phosphopantothenoylcysteine decarboxylase / phosphopantothenate---cysteine ligase: Shewana3_3771.
3) (R)-4'-Phosphopantothenoyl-L-cysteine => Pantetheine 4'-phosphate. (R)-4'-Phosphopantothenoyl-L-cysteine <=> Pantetheine 4'-phosphate + CO2 (R03269, EC 4.1.1.36). Catalysed by phosphopantothenoylcysteine decarboxylase / phosphopantothenate---cysteine ligase: Shewana3_3771.
4) Pantetheine 4'-phosphate => Dephospho-CoA. ATP + Pantetheine 4'-phosphate <=> Diphosphate + Dephospho-CoA (R03035, EC 2.7.7.3). Catalysed by pantetheine-phosphate adenylyltransferase: Shewana3_4091.
5) Dephospho-CoA => CoA. ATP + Dephospho-CoA <=> ADP + CoA (R00130, EC 2.7.1.24). Catalysed by dephospho-CoA kinase: Shewana3_0416.

Biotin biosynthesis, pimeloyl-ACP/CoA => biotin (module M00123, complete in this genome):
1) Pimeloyl-[acyl-carrier protein] => 8-Amino-7-oxononanoate. Pimeloyl-[acyl-carrier protein] + L-Alanine <=> 8-Amino-7-oxononanoate + Acyl-carrier protein + CO2 (R10124, EC 2.3.1.47). Catalysed by 8-amino-7-oxononanoate synthase: Shewana3_2518.
2) New starting compound: Pimeloyl-CoA => 8-Amino-7-oxononanoate. Pimeloyl-CoA + L-Alanine <=> 8-Amino-7-oxononanoate + CoA + CO2 (R03210, EC 2.3.1.47). Catalysed by 8-amino-7-oxononanoate synthase: Shewana3_2518.
3) 8-Amino-7-oxononanoate => 7,8-Diaminononanoate. S-Adenosyl-L-methionine + 8-Amino-7-oxononanoate <=> S-Adenosyl-4-methylthio-2-oxobutanoate + 7,8-Diaminononanoate (R03231, EC 2.6.1.62). Catalysed by adenosylmethionine---8-amino-7-oxononanoate aminotransferase: Shewana3_2520.
4) 7,8-Diaminononanoate => Dethiobiotin. ATP + 7,8-Diaminononanoate + CO2 <=> ADP + Orthophosphate + Dethiobiotin (R03182, EC 6.3.3.3). Catalysed by dethiobiotin synthetase: Shewana3_2516.
5) Dethiobiotin => Biotin. Dethiobiotin + Sulfur donor + 2 S-Adenosyl-L-methionine + 2 e- + 2 H+ <=> Biotin + 2 L-Methionine + 2 5'-Deoxyadenosine (R01078, EC 2.8.1.6). Catalysed by biotin synthase: Shewana3_0706, Shewana3_2519.

Molybdenum cofactor biosynthesis, GTP => molybdenum cofactor (module M00880, complete in this genome):
1) GTP => (8S)-3',8-Cyclo-7,8-dihydroguanosine 5'-triphosphate. GTP + S-Adenosyl-L-methionine + Reduced acceptor <=> (8S)-3',8-Cyclo-7,8-dihydroguanosine 5'-triphosphate + 5'-Deoxyadenosine + L-Methionine + Acceptor (R09394, EC 4.1.99.22). Catalysed by GTP 3',8-cyclase: Shewana3_0274, Shewana3_4082.
2) (8S)-3',8-Cyclo-7,8-dihydroguanosine 5'-triphosphate => Precursor Z. (8S)-3',8-Cyclo-7,8-dihydroguanosine 5'-triphosphate + H2O <=> Precursor Z + Diphosphate (R11372, EC 4.6.1.17). Catalysed by cyclic pyranopterin monophosphate synthase: Shewana3_0275.
3) Precursor Z => Molybdopterin. Precursor Z + 2 Thiocarboxy-[sulfur-carrier protein] <=> Molybdopterin + 2 Sulfur-carrier protein (R09395, EC 2.8.1.12). Catalysed by molybdopterin synthase catalytic subunit: Shewana3_0277.
4) Molybdopterin => Adenylated molybdopterin. ATP + Molybdopterin <=> Diphosphate + Adenylated molybdopterin (R09726, EC 2.7.7.75). Catalysed by molybdopterin adenylyltransferase: Shewana3_0070.
5) Adenylated molybdopterin => Molybdoenzyme molybdenum cofactor. Adenylated molybdopterin + Molybdate <=> Molybdoenzyme molybdenum cofactor + AMP + H2O (R09735, EC 2.10.1.1). Catalysed by molybdopterin molybdotransferase: Shewana3_0131, Shewana3_4081.

Adenine ribonucleotide biosynthesis, IMP => ADP,ATP (module M00049, complete in this genome):
1) IMP => N6-(1,2-Dicarboxyethyl)-AMP. GTP + IMP + L-Aspartate <=> GDP + Orthophosphate + N6-(1,2-Dicarboxyethyl)-AMP (R01135, EC 6.3.4.4). Catalysed by adenylosuccinate synthase: Shewana3_0695, Shewana3_1072.
2) N6-(1,2-Dicarboxyethyl)-AMP => AMP. N6-(1,2-Dicarboxyethyl)-AMP <=> Fumarate + AMP (R01083, EC 4.3.2.2). Catalysed by adenylosuccinate lyase: Shewana3_1745.
3) AMP => ADP. ATP + AMP <=> 2 ADP (R00127, EC 2.7.4.3). Catalysed by adenylate kinase: Shewana3_2441.
4) ADP => ATP. ATP + NDP <=> ADP + Nucleoside triphosphate (R00331, EC 2.7.4.6). Catalysed by nucleoside-diphosphate kinase: Shewana3_2272.

C1-unit interconversion, prokaryotes (module M00140, complete in this genome):
1) Tetrahydrofolate => 5,10-Methylenetetrahydrofolate. 5,10-Methylenetetrahydrofolate + Glycine + H2O <=> Tetrahydrofolate + L-Serine (R00945, EC 2.1.2.1). Catalysed by glycine hydroxymethyltransferase: Shewana3_1094.
2) 5,10-Methylenetetrahydrofolate <=> 5,10-Methenyltetrahydrofolate. 5,10-Methylenetetrahydrofolate + NADP+ <=> 5,10-Methenyltetrahydrofolate + NADPH (R01220, EC 1.5.1.5). Catalysed by methylenetetrahydrofolate dehydrogenase (NADP+) / methenyltetrahydrofolate cyclohydrolase: Shewana3_2663.
3) 5,10-Methenyltetrahydrofolate <=> 10-Formyltetrahydrofolate. 5,10-Methenyltetrahydrofolate + H2O <=> 10-Formyltetrahydrofolate + H+ (R01655, EC 3.5.4.9). Catalysed by methylenetetrahydrofolate dehydrogenase (NADP+) / methenyltetrahydrofolate cyclohydrolase: Shewana3_2663.
4) 10-Formyltetrahydrofolate => Tetrahydrofolate. Tetrahydrofolate + Formate + ATP <=> ADP + Orthophosphate + 10-Formyltetrahydrofolate (R00943, EC 6.3.4.3). Catalysed by formate--tetrahydrofolate ligase: Shewana3_0560.

Lipoic acid biosynthesis, plants and bacteria, octanoyl-ACP => dihydrolipoyl-E2/H (module M00881, complete in this genome):
1) Octanoyl-[acp] => [Lipoyl-carrier protein E2]-N6-octanoyl-L-lysine. Octanoyl-[acp] + Lipoyl-carrier protein E2 <=> [Lipoyl-carrier protein E2]-N6-octanoyl-L-lysine + Acyl-carrier protein (R12427, EC 2.3.1.181). Catalysed by lipoyl(octanoyl) transferase: Shewana3_0989.
2) [Lipoyl-carrier protein E2]-N6-octanoyl-L-lysine => Enzyme N6-(dihydrolipoyl)lysine. [Lipoyl-carrier protein E2]-N6-octanoyl-L-lysine + [Fe-S] cluster scaffold protein carrying a [4Fe-4S]2+ cluster + 2 S-Adenosyl-L-methionine + 2 Reduced [2Fe-2S] ferredoxin + 8 H+ <=> Enzyme N6-(dihydrolipoyl)lysine + [Fe-S] cluster scaffold protein + 2 Hydrogen sulfide + 4 Fe2+ + 2 L-Methionine + 2 5'-Deoxyadenosine + 2 Oxidized [2Fe-2S] ferredoxin (R12423, EC 2.8.1.8). Catalysed by lipoyl synthase: Shewana3_0988.
3) From the substrate of step 1: Octanoyl-[acp] => [Glycine cleavage system H]-N6-octanoyl-L-lysine. Octanoyl-[acp] + Glycine cleavage system H <=> [Glycine cleavage system H]-N6-octanoyl-L-lysine + Acyl-carrier protein (R12428, EC 2.3.1.181). Catalysed by lipoyl(octanoyl) transferase: Shewana3_0989.
4) [Glycine cleavage system H]-N6-octanoyl-L-lysine => Dihydrolipoylprotein. [Glycine cleavage system H]-N6-octanoyl-L-lysine + [Fe-S] cluster scaffold protein carrying a [4Fe-4S]2+ cluster + 2 S-Adenosyl-L-methionine + 2 Reduced [2Fe-2S] ferredoxin + 8 H+ <=> Dihydrolipoylprotein + [Fe-S] cluster scaffold protein + 2 Hydrogen sulfide + 4 Fe2+ + 2 L-Methionine + 2 5'-Deoxyadenosine + 2 Oxidized [2Fe-2S] ferredoxin (R12424, EC 2.8.1.8). Catalysed by lipoyl synthase: Shewana3_0988.

Glutathione biosynthesis, glutamate => glutathione (module M00118, complete in this genome):
1) L-Glutamate => gamma-L-Glutamyl-L-cysteine. ATP + L-Glutamate + L-Cysteine <=> ADP + Orthophosphate + gamma-L-Glutamyl-L-cysteine (R00894, EC 6.3.2.2). Catalysed by glutamate---cysteine ligase: Shewana3_3160.
2) gamma-L-Glutamyl-L-cysteine => Glutathione. ATP + gamma-L-Glutamyl-L-cysteine + Glycine <=> ADP + Orthophosphate + Glutathione (R00497, EC 6.3.2.3). Catalysed by glutathione synthase: Shewana3_3445; glutathione synthase: Shewana3_2339.

Pimeloyl-ACP biosynthesis, BioC-BioH pathway, malonyl-ACP => pimeloyl-ACP (module M00572, partly present):
1) Malonyl-[acyl-carrier protein] => Malonyl-[acp] methyl ester. S-Adenosyl-L-methionine + Malonyl-[acyl-carrier protein] <=> S-Adenosyl-L-homocysteine + Malonyl-[acp] methyl ester (R09543, EC 2.1.1.197). Catalysed by malonyl-CoA O-methyltransferase: Shewana3_2517.
2) Malonyl-[acp] methyl ester => 3-Ketoglutaryl-[acp] methyl ester. Malonyl-[acp] methyl ester + Malonyl-[acyl-carrier protein] <=> 3-Ketoglutaryl-[acp] methyl ester + CO2 + Acyl-carrier protein (R10115, EC 2.3.1.179, 2.3.1.41). Catalysed by 3-oxoacyl-[acyl-carrier-protein] synthase I: Shewana3_0329, Shewana3_1475; 3-oxoacyl-[acyl-carrier-protein] synthase II: Shewana3_0326, Shewana3_2557.
3) 3-Ketoglutaryl-[acp] methyl ester => 3-Hydroxyglutaryl-[acp] methyl ester. 3-Ketoglutaryl-[acp] methyl ester + NADPH + H+ <=> 3-Hydroxyglutaryl-[acp] methyl ester + NADP+ (R10116, EC 1.1.1.100). Catalysed by 3-oxoacyl-[acyl-carrier protein] reductase: Shewana3_0327, Shewana3_2558, Shewana3_2765.
4) 3-Hydroxyglutaryl-[acp] methyl ester => Enoylglutaryl-[acp] methyl ester. 3-Hydroxyglutaryl-[acp] methyl ester <=> Enoylglutaryl-[acp] methyl ester + H2O (R10117, EC 4.2.1.59). Catalysed by 3-hydroxyacyl-[acyl-carrier-protein] dehydratase: Shewana3_2804.
5) Enoylglutaryl-[acp] methyl ester => Glutaryl-[acp] methyl ester. Reaction R10118. No gene is listed for this step.
6) Glutaryl-[acp] methyl ester => 3-Ketopimeloyl-[acp] methyl ester. Glutaryl-[acp] methyl ester + Malonyl-[acyl-carrier protein] <=> 3-Ketopimeloyl-[acp] methyl ester + CO2 + Acyl-carrier protein (R10119, EC 2.3.1.179, 2.3.1.41). Catalysed by 3-oxoacyl-[acyl-carrier-protein] synthase I: Shewana3_0329, Shewana3_1475; 3-oxoacyl-[acyl-carrier-protein] synthase II: Shewana3_0326, Shewana3_2557.
7) 3-Ketopimeloyl-[acp] methyl ester => 3-Hydroxypimeloyl-[acp] methyl ester. 3-Ketopimeloyl-[acp] methyl ester + NADPH + H+ <=> 3-Hydroxypimeloyl-[acp] methyl ester + NADP+ (R10120, EC 1.1.1.100). Catalysed by 3-oxoacyl-[acyl-carrier protein] reductase: Shewana3_0327, Shewana3_2558, Shewana3_2765.
8) 3-Hydroxypimeloyl-[acp] methyl ester => Enoylpimeloyl-[acp] methyl ester. 3-Hydroxypimeloyl-[acp] methyl ester <=> Enoylpimeloyl-[acp] methyl ester + H2O (R10121, EC 4.2.1.59). Catalysed by 3-hydroxyacyl-[acyl-carrier-protein] dehydratase: Shewana3_2804.
9) Enoylpimeloyl-[acp] methyl ester => Pimeloyl-[acyl-carrier protein] methyl ester. Reaction R10122. No gene is listed for this step.
10) Pimeloyl-[acyl-carrier protein] methyl ester => Pimeloyl-[acyl-carrier protein]. Pimeloyl-[acyl-carrier protein] methyl ester + H2O <=> Pimeloyl-[acyl-carrier protein] + Methanol (R09725, EC 3.1.1.85). Catalysed by pimeloyl-[acyl-carrier protein] methyl ester esterase: Shewana3_4010.

Siroheme biosynthesis, glutamyl-tRNA => siroheme (module M00846, partly present):
1) L-Glutamyl-tRNA(Glu) => (S)-4-Amino-5-oxopentanoate. Reaction R04109 (Shewana3_0768), as in step 2 of module M00121.
2) (S)-4-Amino-5-oxopentanoate => 5-Aminolevulinate. Reaction R02272 (Shewana3_3071), as in step 3 of module M00121.
3) 5-Aminolevulinate => Porphobilinogen. Reaction R00036 (Shewana3_2392, Shewana3_3734), as in step 4 of module M00121.
4) Porphobilinogen => Hydroxymethylbilane. Reaction R00084 (Shewana3_0386), as in step 5 of module M00121.
5) Hydroxymethylbilane => Uroporphyrinogen III. Reaction R03165 (Shewana3_0385), as in step 6 of module M00121.
6) Uroporphyrinogen III => Precorrin 2. 2 S-Adenosyl-L-methionine + Uroporphyrinogen III <=> 2 S-Adenosyl-L-homocysteine + Precorrin 2 (R03194, EC 2.1.1.107). Catalysed by uroporphyrin-III C-methyltransferase: Shewana3_0862; uroporphyrin-III C-methyltransferase: Shewana3_0384.
7) Precorrin 2 => Sirohydrochlorin. Precorrin 2 + NAD+ <=> Sirohydrochlorin + NADH + H+ (R03947, EC 1.3.1.76). Catalysed by precorrin-2 dehydrogenase: Shewana3_1441.
8) Sirohydrochlorin => Siroheme. Reaction R02864. No gene is listed for this step.

De novo pyrimidine biosynthesis, glutamine (+ PRPP) => UMP (module M00051, partly present):
1) L-Glutamine => Carbamoyl phosphate. 2 ATP + L-Glutamine + HCO3- + H2O <=> 2 ADP + Orthophosphate + L-Glutamate + Carbamoyl phosphate (R00575, EC 6.3.5.5). Catalysed by carbamoyl-phosphate synthase large subunit: Shewana3_0968; carbamoyl-phosphate synthase small subunit: Shewana3_0967.
2) Carbamoyl phosphate => N-Carbamoyl-L-aspartate. Carbamoyl phosphate + L-Aspartate <=> Orthophosphate + N-Carbamoyl-L-aspartate (R01397, EC 2.1.3.2). Catalysed by aspartate carbamoyltransferase catalytic subunit: Shewana3_3070.
3) N-Carbamoyl-L-aspartate => (S)-Dihydroorotate. (S)-Dihydroorotate + H2O <=> N-Carbamoyl-L-aspartate (R01993, EC 3.5.2.3). Catalysed by dihydroorotase: Shewana3_3263.
4) (S)-Dihydroorotate => Orotate. (S)-Dihydroorotate + Quinone <=> Orotate + Hydroquinone (R01868, EC 1.3.5.2). Catalysed by dihydroorotate dehydrogenase: Shewana3_1786.
5) Orotate + 5-Phospho-alpha-D-ribose 1-diphosphate => Orotidine 5'-phosphate. Orotidine 5'-phosphate + Diphosphate <=> Orotate + 5-Phospho-alpha-D-ribose 1-diphosphate (R01870, EC 2.4.2.10). Catalysed by orotate phosphoribosyltransferase: Shewana3_3776.
6) Orotidine 5'-phosphate => UMP. Orotidine 5'-phosphate <=> UMP + CO2 (R00965, EC 4.1.1.23). Catalysed by orotidine-5'-phosphate decarboxylase: Shewana3_1981.

Pantothenate biosynthesis, valine/L-aspartate => pantothenate (module M00119, partly present):
1) L-Valine <=> 3-Methyl-2-oxobutanoic acid. L-Valine + 2-Oxoglutarate <=> 3-Methyl-2-oxobutanoic acid + L-Glutamate (R01214, EC 2.6.1.42). Catalysed by branched-chain amino acid aminotransferase: Shewana3_3830.
2) 3-Methyl-2-oxobutanoic acid => 2-Dehydropantoate. 5,10-Methylenetetrahydrofolate + 3-Methyl-2-oxobutanoic acid + H2O <=> Tetrahydrofolate + 2-Dehydropantoate (R01226, EC 2.1.2.11). Catalysed by 3-methyl-2-oxobutanoate hydroxymethyltransferase: Shewana3_3408.
3) 2-Dehydropantoate => (R)-Pantoate. (R)-Pantoate + NADP+ <=> 2-Dehydropantoate + NADPH + H+ (R02472, EC 1.1.1.169). Catalysed by 2-dehydropantoate 2-reductase: Shewana3_0780.
4) New starting compound: L-Aspartate => beta-Alanine. Reaction R00489. No gene is listed for this step.
5) (R)-Pantoate + beta-Alanine => Pantothenate. ATP + (R)-Pantoate + beta-Alanine <=> AMP + Diphosphate + Pantothenate (R02473, EC 6.3.2.1). Catalysed by pantoate--beta-alanine ligase: Shewana3_3409.

Further reactions:
Hydrogenobyrinate a,c diamide => Cob(II)yrinate a,c diamide. Hydrogenobyrinate a,c diamide + Cobalt ion + ATP + H2O <=> Cob(II)yrinate a,c diamide + Orthophosphate + ADP + H+ (R05227, EC 6.6.1.2). Catalysed by cobaltochelatase CobS: Shewana3_4201.
Coproporphyrin III => Fe-coproporphyrin III. Fe-coproporphyrin III + 2 H+ <=> Coproporphyrin III + Fe2+ (R11329, EC 4.99.1.9). Catalysed by protoporphyrin/coproporphyrin ferrochelatase: Shewana3_1198, Shewana3_2440.
3-Hydroxy-L-kynurenine => 3-Hydroxyanthranilate. 3-Hydroxy-L-kynurenine + H2O <=> 3-Hydroxyanthranilate + L-Alanine (R02668, EC 3.7.1.3). Catalysed by kynureninase: Shewana3_0295.
D-Glucose 1-phosphate => UDP-glucose. UTP + D-Glucose 1-phosphate <=> Diphosphate + UDP-glucose (R00289, EC 2.7.7.9). Catalysed by UTP--glucose-1-phosphate uridylyltransferase: Shewana3_2782.
UDP-glucose => UDP-glucuronate. UDP-glucose + H2O + 2 NAD+ <=> UDP-glucuronate + 2 NADH + 2 H+ (R00286, EC 1.1.1.22). Catalysed by UDPglucose 6-dehydrogenase: Shewana3_1387, Shewana3_4088.
Thiamin monophosphate => Thiamine. Thiamin monophosphate + H2O <=> Thiamine + Orthophosphate (R02135, EC 3.1.3.1). Catalysed by alkaline phosphatase: Shewana3_3446, Shewana3_3539, Shewana3_3540.
8-Amino-7-(carboxyamino)nonanoate => Dethiobiotin. 8-Amino-7-(carboxyamino)nonanoate + ATP <=> Dethiobiotin + ADP + Orthophosphate (R12934, EC 6.3.3.3). Catalysed by dethiobiotin synthetase: Shewana3_2516.
Chorismate => 4-Amino-4-deoxychorismate. Chorismate + L-Glutamine <=> 4-Amino-4-deoxychorismate + L-Glutamate (R01716, EC 2.6.1.85). Catalysed by para-aminobenzoate synthetase component II: Shewana3_0606; para-aminobenzoate synthetase component I: Shewana3_2303.
4-Amino-4-deoxychorismate => 4-Aminobenzoate. 4-Amino-4-deoxychorismate <=> 4-Aminobenzoate + Pyruvate (R05553, EC 4.1.3.38). Catalysed by 4-amino-4-deoxychorismate lyase: Shewana3_1764.
Phylloquinone => Phylloquinol. Phylloquinone + NADH + H+ <=> Phylloquinol + NAD+ (R03816, EC 1.6.5.2). Catalysed by NAD(P)H dehydrogenase (quinone): Shewana3_0087.
Heme => Heme O. Heme + H2O + trans,trans-Farnesyl diphosphate <=> Heme O + Diphosphate (R07411, EC 2.5.1.141). Catalysed by heme o synthase: Shewana3_3998, Shewana3_4035.
Heme O => Heme A. Heme O + H2O + 2 Acceptor <=> Heme A + 2 Reduced acceptor (R07412, EC 1.17.99.9). Catalysed by heme a synthase: Shewana3_3997.
GTP => 7,8-Dihydroneopterin 3'-triphosphate. GTP + H2O <=> 7,8-Dihydroneopterin 3'-triphosphate + Formate (R00424, EC 3.5.4.16). Catalysed by GTP cyclohydrolase IA: Shewana3_3775.
4-Methyl-5-(2-phosphooxyethyl)thiazole + 4-Amino-5-hydroxymethyl-2-methylpyrimidine diphosphate => Thiamin monophosphate. 4-Amino-5-hydroxymethyl-2-methylpyrimidine diphosphate + 4-Methyl-5-(2-phosphooxyethyl)thiazole <=> Diphosphate + Thiamin monophosphate (R03223, EC 2.5.1.3). Catalysed by hydroxymethylpyrimidine kinase / phosphomethylpyrimidine kinase / thiamine-phosphate diphosphorylase: Shewana3_1937.
Menaquinone => Menaquinol. Menaquinone + H+ + NADH <=> Menaquinol + NAD+ (R02964, EC 1.6.5.2). Catalysed by NAD(P)H dehydrogenase (quinone): Shewana3_0087.
NAD+ => NADP+. ATP + NAD+ <=> ADP + NADP+ (R00104, EC 2.7.1.23). Catalysed by NAD+ kinase: Shewana3_2903.
Dihydrofolate <=> Folate. Dihydrofolate + NAD+ <=> Folate + NADH + H+ (R02235, EC 1.5.1.3). Catalysed by dihydrofolate reductase: Shewana3_3214.
Folate => Tetrahydrofolate. Tetrahydrofolate + 2 NAD+ <=> Folate + 2 NADH + 2 H+ (R00937, EC 1.5.1.3). Catalysed by dihydrofolate reductase: Shewana3_3214.
Tetrahydrofolate <=> THF-L-glutamate. ATP + Tetrahydrofolate + L-Glutamate <=> ADP + Orthophosphate + THF-L-glutamate (R00942, EC 6.3.2.17). Catalysed by dihydrofolate synthase / folylpolyglutamate synthase: Shewana3_1480.
Folate => Tetrahydrofolate. Tetrahydrofolate + 2 NADP+ <=> Folate + 2 NADPH + 2 H+ (R00940, EC 1.5.1.3). Catalysed by dihydrofolate reductase: Shewana3_3214.
Dihydrofolate <=> Folate. Dihydrofolate + NADP+ <=> Folate + NADPH + H+ (R02236, EC 1.5.1.3). Catalysed by dihydrofolate reductase: Shewana3_3214.
UDP-glucuronate <=> UDP-D-galacturonate (R01385, EC 5.1.3.6). Catalysed by UDP-glucuronate 4-epimerase: Shewana3_4089.
4-Amino-5-hydroxymethyl-2-methylpyrimidine => 4-Amino-2-methyl-5-(phosphooxymethyl)pyrimidine. ATP + 4-Amino-5-hydroxymethyl-2-methylpyrimidine <=> ADP + 4-Amino-2-methyl-5-(phosphooxymethyl)pyrimidine (R03471, EC 2.7.1.49). Catalysed by hydroxymethylpyrimidine kinase / phosphomethylpyrimidine kinase / thiamine-phosphate diphosphorylase: Shewana3_1937.
Enzyme N6-(dihydrolipoyl)lysine <=> Enzyme N6-(lipoyl)lysine. Enzyme N6-(dihydrolipoyl)lysine + NAD+ <=> Enzyme N6-(lipoyl)lysine + NADH + H+ (R07618, EC 1.8.1.4). Catalysed by dihydrolipoyl dehydrogenase: Shewana3_0428.
L-Methionine => S-Adenosyl-L-methionine. Orthophosphate + Diphosphate + S-Adenosyl-L-methionine <=> ATP + L-Methionine + H2O (R00177, EC 2.5.1.6). Catalysed by S-adenosylmethionine synthetase: Shewana3_3354.
Cob(I)alamin => Cobamide coenzyme. ATP + Cob(I)alamin <=> Triphosphate + Cobamide coenzyme (R01492, EC 2.5.1.17). Catalysed by cob(I)alamin adenosyltransferase: Shewana3_3274.
3-(4-Hydroxyphenyl)pyruvate => Homogentisate. 3-(4-Hydroxyphenyl)pyruvate + Oxygen <=> Homogentisate + CO2 (R02521, EC 1.13.11.27). Catalysed by 4-hydroxyphenylpyruvate dioxygenase: Shewana3_2482.
L-Cysteine => [Enzyme]-S-sulfanylcysteine. [Enzyme]-cysteine + L-Cysteine <=> [Enzyme]-S-sulfanylcysteine + L-Alanine (R07460, EC 2.8.1.7). Catalysed by cysteine desulfurase: Shewana3_2280.
7,8-Dihydrobiopterin => Tetrahydrobiopterin. Tetrahydrobiopterin + NADP+ <=> 7,8-Dihydrobiopterin + NADPH + H+ (R11765, EC 1.5.1.3). Catalysed by dihydrofolate reductase: Shewana3_3214.
THF-polyglutamate <=> THF-polyglutamate. ATP + THF-polyglutamate(n) + L-Glutamate <=> ADP + Orthophosphate + THF-polyglutamate(n+1) (R04241, EC 6.3.2.17). Catalysed by dihydrofolate synthase / folylpolyglutamate synthase: Shewana3_1480.

Other genes on the map:
Shewana3_1066: Sterol-binding domain protein [K24843]

Modules complete in this genome:
Riboflavin biosynthesis, plants and bacteria, GTP => riboflavin/FMN/FAD (M00125)
Tetrahydrofolate biosynthesis, GTP => THF (M00126)
Thiamine biosynthesis, prokaryotes, AIR (+ DXP/tyrosine) => TMP/TPP (M00127)
Adenine ribonucleotide biosynthesis, IMP => ADP,ATP (M00049)
Pyrimidine ribonucleotide biosynthesis, UMP => UDP/UTP,CDP/CTP (M00052)
C1-unit interconversion, prokaryotes (M00140)
NAD biosynthesis, aspartate => quinolinate => NAD (M00115)
Menaquinone biosynthesis, chorismate (+ polyprenyl-PP) => menaquinol (M00116)
Ubiquinone biosynthesis, prokaryotes, chorismate (+ polyprenyl-PP) => ubiquinol (M00117)
Glutathione biosynthesis, glutamate => glutathione (M00118)
Coenzyme A biosynthesis, pantothenate => CoA (M00120)
Heme biosynthesis, plants and bacteria, glutamate => heme (M00121)
Cobalamin biosynthesis, cobyrinate a,c-diamide => cobalamin (M00122)
Biotin biosynthesis, pimeloyl-ACP/CoA => biotin (M00123)
Pyridoxal phosphate biosynthesis, erythrose-4P => pyridoxal-P (M00124)
Lipoic acid biosynthesis, plants and bacteria, octanoyl-ACP => dihydrolipoyl-E2/H (M00881)
Molybdenum cofactor biosynthesis, GTP => molybdenum cofactor (M00880)
Ubiquinone biosynthesis, O2-independent, prokaryotes, chorismate (+ polyprenyl-PP) => ubiquinol (M00989)
